GDP-mannose biosynthesis in an organism or community that the file does not name
Subsystem of filtered-Reactions.tbl (DriesClose/Validation-PaRMMoSaHN), a genome-scale metabolic model of an organism or community that the file does not name. It holds 6 reactions and 2 genes.

reaction | equation | compartment | EC | gene rule | PMID
D-glucose-6-phosphate aldose-ketose-isomerase | D-glucose-6-phosphate <=> D-fructose-6-phosphate | cytosol | 5.3.1.9 | EABAIN_11900 | -
D-mannose-6-phosphate aldose-ketose-isomerase | D-mannose-6-phosphate <=> D-fructose-6-phosphate | cytosol | 5.3.1.8 | EABAIN_04170 | -
beta-D-Glucose 6-phosphate ketol-isomerase | beta-D-Glucose 6-phosphate <=> D-fructose-6-phosphate | cytosol | 5.3.1.9 | EABAIN_11900 | -
alpha-D-Glucose 6-phosphate ketol-isomerase | D-glucose-6-phosphate <=> beta-D-Glucose 6-phosphate | cytosol | 5.3.1.9 | EABAIN_11900 | -
D-mannose-6-phosphate aldose-ketose-isomerase | D-mannose-6-phosphate <=> 6-O-phosphonato-beta-D-fructofuranose | cytosol | 5.3.1.8 | EABAIN_04170 | -
alpha-D-Glucose 6-phosphate ketol-isomerase | 6-O-phosphonato-alpha-D-glucopyranose <=> 6-O-phosphonato-beta-D-fructofuranose | cytosol | 5.3.1.9 | EABAIN_11900 | -

Genes: EABAIN_11900, EABAIN_04170